One subsystem of Path2Models BMID000000140608, a genome-scale metabolic model of Streptococcus pyogenes serotype M4 (strain MGAS10750): 8 reactions and 5 genes.
The model assigns no subsystems; reactions are grouped by the KEGG pathway of their KEGG reaction, so a group may be only a fragment of its pathway. Arrows are two-way because the pipeline did not curate directions.

- H(+) + AMP + Holo-[carboxylase] <=> biotinyl-5'-AMP + Apo-[carboxylase] in the intracellular. Biotinyl-5'-AMP:apo-[carboxylase] ligase (AMP-forming) (EC 6.3.4.10, 6.3.4.11, 6.3.4.15, 6.3.4.9), encoded by MGAS10750_Spy1209.
- H(+) + ATP + biotin <=> diphosphate(3-) + biotinyl-5'-AMP in the intracellular. biotin:CoA ligase (AMP-forming) (EC 6.2.1.11, 6.3.4.10, 6.3.4.11, 6.3.4.15, 6.3.4.9), encoded by MGAS10750_Spy1209.
- H(+) + NADPH + 3-Ketoglutaryl-[acp] methyl ester <=> NADP(+) + 3-Hydroxyglutaryl-[acp] methyl ester in the intracellular. 3-hydroxyglutaryl-[acp]-methyl-ester:NADP+ oxidoreductase (EC 1.1.1.100), encoded by MGAS10750_Spy0361 or MGAS10750_Spy1549.
- H2O + Enoylglutaryl-[acp] methyl ester <=> 3-Hydroxyglutaryl-[acp] methyl ester in the intracellular. 3-hydroxyglutaryl-[acp]-methyl-ester hydro-lyase (EC 4.2.1.59), encoded by MGAS10750_Spy1546.
- H(+) + NADPH + 3-Ketopimeloyl-[acp] methyl ester <=> NADP(+) + 3-Hydroxypimeloyl-[acp] methyl ester in the intracellular. 3-hydroxypimeloyl-[acp]-methyl-ester:NADP+ oxidoreductase (EC 1.1.1.100), encoded by MGAS10750_Spy0361 or MGAS10750_Spy1549.
- H2O + Enoylpimeloyl-[acp] methyl ester <=> 3-Hydroxypimeloyl-[acp] methyl ester in the intracellular. 3-hydroxypimeloyl-[acp]-methyl-ester hydro-lyase (EC 4.2.1.59), encoded by MGAS10750_Spy1546.
- CO(2) + holo-[acyl-carrier protein] + 3-Ketopimeloyl-[acp] methyl ester <=> carboxyacetyl-[acyl-carrier protein] + Glutaryl-[acp] methyl ester in the intracellular. glutaryl-[acp]-methyl-ester:malonyl-[acyl-carrier protein] C-acyltransferase (decarboxylating) (EC 2.3.1.179, 2.3.1.41), encoded by MGAS10750_Spy1548.
- CO(2) + holo-[acyl-carrier protein] + 3-Ketoglutaryl-[acp] methyl ester <=> carboxyacetyl-[acyl-carrier protein] + Malonyl-[acp] methyl ester in the intracellular. malonyl-[acyl-carrier protein]-methyl-ester:malonyl-[acyl-carrier protein] C-acyltransferase (EC 2.3.1.179, 2.3.1.41), encoded by MGAS10750_Spy1548.

Genes: MGAS10750_Spy1209, MGAS10750_Spy0361, MGAS10750_Spy1549, MGAS10750_Spy1546, MGAS10750_Spy1548

Subsystem: Biotin metabolism